AGORA2 Escherichia coli 2846750: Glycine, serine, alanine, and threonine metabolism
Organism: Escherichia coli 2846750
20 reactions and 34 genes.

- L-aspartate + ATP => 4-Phospho-L-aspartate + ADP in the cytosol. aspartate kinase, irreversible, encoded by 1116126.3.4337.peg or 1116126.3.4416.peg or 1116126.3.4902.peg.
- L-Aspartate 4-semialdehyde + NADP+ + phosphate <=> 4-Phospho-L-aspartate + H+ + NADPH in the cytosol. aspartate-semialdehyde dehydrogenase (EC 1.2.1.11), encoded by 1116126.3.3682_2.peg. MetaNetX MNXR832.
- Choline + NAD+ => betaine aldehyde + H+ + NADH in the cytosol. choline dehydrogenase (EC 1.1.1.-, 1.1.1.1), encoded by EC2846750_RS07120 or EC2846750_RS19455 or WP_032268006.1 or EC2846750_RS23625 or WP_000737356.1 or EC2846750_RS06100. Rhea 33054; KEGG R08557; MetaNetX MNXR96697.
- O2 + D-proline => 1-pyrroline-2-carboxylate + Hydrogen peroxide + H+ in the cytosol. pro-D[c]:oxygen oxidoreductase (deaminating) (EC 1.4.3.3), encoded by EC2846750_RS24420 or WP_001089194.1. MetaNetX MNXR68756.
- L-homoserine + NAD+ <=> L-Aspartate 4-semialdehyde + H+ + NADH in the cytosol. homoserine dehydrogenase (NADH) (EC 1.1.1.3), encoded by 1116126.3.4337_1.peg or 1116126.3.4902_1.peg. MetaNetX MNXR3044.
- L-homoserine + NADP+ <=> L-Aspartate 4-semialdehyde + H+ + NADPH in the cytosol. homoserine dehydrogenase (NADPH) (EC 1.1.1.3), encoded by 1116126.3.4337.peg or 1116126.3.4902.peg. MetaNetX MNXR3045.
- ATP + L-homoserine => ADP + H+ + O-phosphonato-L-homoserine(2-) in the cytosol. homoserine kinase (EC 2.7.1.39), encoded by 1116126.3.4903_6.peg. Rhea 13988; KEGG R01771; MetaNetX MNXR100737.
- H2O + O-phosphonato-L-homoserine(2-) => phosphate + L-threonine in the cytosol. Threonine Synthase (EC 4.2.3.1), encoded by 1116126.3.4904.peg. KEGG R01466; MetaNetX MNXR104846.
- L-threonine => Acetaldehyde + Glycine in the cytosol. Threonine aldolase, encoded by 1116126.3.844.peg.
- Glycine + H+ + Lipoylprotein => S-Aminomethyldihydrolipoylprotein + CO2 in the cytosol. glycine-cleavage complex (EC 1.4.4.2), encoded by EC2846750_RS15420. MetaNetX MNXR55549.
- S-Aminomethyldihydrolipoylprotein + 5,6,7,8-Tetrahydrofolate => Dihydrolipolprotein + 5,10-Methylenetetrahydrofolate + Ammonium in the cytosol. glycine cleavage complex (EC 2.1.2.10), encoded by (EC2846750_RS15425 and EC2846750_RS15430) or (WP_001028614.1 or EC2846750_RS13410). MetaNetX MNXR82977.
- Dihydrolipolprotein + NAD+ => H+ + Lipoylprotein + NADH in the cytosol. glycine-cleavage complex (EC 1.8.1.4), encoded by EC2846750_RS00540 or (EC2846750_RS15420 and EC2846750_RS15425) or (unknown gene and EC2846750_RS15425 and unknown gene). MetaNetX MNXR2572.
- L-serine + 5,6,7,8-Tetrahydrofolate <=> Glycine + H2O + 5,10-Methylenetetrahydrofolate in the cytosol. Glycine Hydroxymethyltransferase, Reversible (EC 2.1.2.1), encoded by 1116126.3.2684.peg. Rhea 15484; KEGG R00945; MetaNetX MNXR100142.
- Acetyl-CoA + Glycine <=> L-2-amino-3-oxobutanoic acid + CoA in the cytosol. glycine C-acetyltransferase (EC 2.3.1.29), encoded by 1116126.3.3890_4.peg. MetaNetX MNXR69171.
- NAD+ + L-threonine => L-2-amino-3-oxobutanoic acid + H+ + NADH in the cytosol. L-threonine dehydrogenase (EC 1.1.1.103), encoded by 1116126.3.3889.peg. MetaNetX MNXR69968.
- L-threonine => 2-Oxobutanoate + Ammonium in the cytosol. L-Threonine Deaminase (EC 4.3.1.19), encoded by 1116126.3.3363_2.peg or 1116126.3.4100_3.peg. KEGG R00996; MetaNetX MNXR104714.
- 3-Phospho-D-glycerate + NAD+ <=> 3-phosphonatooxypyruvate(3-) + H+ + NADH in the cytosol. 3-Phospho-D-glycerateNAD+ 2-oxidoreductase (EC 1.1.1.95), encoded by 1116126.3.3042.peg. MetaNetX MNXR4184.
- 3-phosphonatooxypyruvate(3-) + L-glutamate => 2-Oxoglutarate + O-Phospho-L-serine in the cytosol. Phosphoserine Transaminase (EC 2.6.1.52), encoded by 1116126.3.896_2.peg. Rhea 14332; KEGG R04173; MetaNetX MNXR103225.
- H2O + O-Phospho-L-serine => phosphate + L-serine in the cytosol. Phosphoserine Phosphatase (L-Serine) (EC 3.1.3.3), encoded by 1116126.3.2695_6.peg or 1116126.3.4885_4.peg. Rhea 21211; KEGG R00582; MetaNetX MNXR103260.
- D-serine => Ammonium + Pyruvate in the cytosol. d_Serine deaminase (EC 4.3.1.18), encoded by EC2846750_RS12615 or WP_000426426.1. MetaNetX MNXR84189.